Synthesis and degradation of ketone bodies in Paracidovorax avenae ATCC 19860
Subsystem of KBase model GCF_000176855.2, a genome-scale metabolic model of Paracidovorax avenae ATCC 19860. It holds 3 reactions and 8 genes.
The model file names no subsystems; reactions are grouped by the subsystem or pathway that their identifiers have in BiGG, VMH, KEGG or MetaCyc, so a group may be only a fragment of its pathway.

- NAD + (R)-3-Hydroxybutanoate <=> NADH + H+ + Acetoacetate in the cytosol. (R)-3-Hydroxybutanoate:NAD+ oxidoreductase (EC 1.1.1.30), encoded by ACAV_RS08050 and ACAV_RS18130.
- Succinyl-CoA + Acetoacetate <=> Succinate + Acetoacetyl-CoA in the cytosol. succinyl-CoA:acetoacetate CoA-transferase (EC 2.8.3.5), encoded by ACAV_RS10665 or ACAV_RS10660.
- HMG-CoA <=> Acetyl-CoA + Acetoacetate in the cytosol. (S)-3-hydroxy-3-methylglutaryl-CoA acetoacetate-lyase (acetyl-CoA-forming) (EC 4.1.3.4), encoded by ACAV_RS08295 and ACAV_RS21055 and ACAV_RS06975 and ACAV_RS06980.